Carotenoid biosynthesis in Cutibacterium avidum 44067
Subsystem of 1170318.3 (emmamglass/PATHGENN), a genome-scale metabolic model of Cutibacterium avidum 44067. It holds 3 reactions and 2 genes.
The model file names no subsystems; reactions are grouped by the subsystem or pathway that their identifiers have in BiGG, VMH, KEGG or MetaCyc, so a group may be only a fragment of its pathway.
The model names genes by KEGG entries, such as mgg:MPLG2_2121. These are probably homologs, not this organism's own genes.

1. 4,4'-Diapophytoene:Fad Oxidoreductase, EC 1.3.8.2
   FADH2 + (4E,6E,8E,10E,12E,14E,16E,18E,20E)-2,6,10,15,19,23-hexamethyltetracosa-2,4,6,8,10,12,14,16,18,20,22-undecaene => 4,4'-Diaponeurosporene + FAD  (cytosol)
   Genes: mgg:MPLG2_2121

2. 4,4'-Diapophytoene:Fad Oxidoreductase, EC 1.3.8.2
   Dehydrosqualene => 4,4'-Diaponeurosporene + 6 H+  (cytosol)
   Genes: mgg:MPLG2_2121

3. 4,4'-diaponeurosporenoate glucosyltransferase, EC 2.4.1.-
   4,4'-Diaponeurosporenic acid => Glycosyl-4,4'-diaponeurosporenoate  (cytosol)
   Genes: oih:OB2458

Genes: mgg:MPLG2_2121, oih:OB2458